AGORA2 Staphylococcus aureus A6300: ROS detoxification
Organism: Staphylococcus aureus A6300
3 reactions and 8 genes.

1. Superoxide Dismutase (SPODM), EC 1.15.1.1
   2 H+ + 2 superoxide => Hydrogen peroxide + O2  (cytosol)
   Genes: (SAIG_RS13960 or SAIG_RS05825) or (SAIG_RS05825 or SAIG_RS13960)
   KEGG R00275; MetaNetX MNXR104498

2. hydrogen peroxide reductase (thioredoxin) (THIORDXi), EC 1.11.1.7
   Hydrogen peroxide + Reduced thioredoxin => 2 H2O + Oxidized thioredoxin  (cytosol)
   Genes: SAIG_RS07565 or SAIG_RS08655 or SAIG_RS10435 or SAIG_RS06880 or SAIG_RS08630
   MetaNetX MNXR84323

3. Hydrogen-Peroxide:Hydrogen-Peroxide Oxidoreductase Ec:1.11.1.6 (r0010)
   2 Hydrogen peroxide => 2 H2O + O2  (cytosol)
   Genes: SAIG_RS17360
   MetaNetX MNXR1045

Genes: SAIG_RS13960, SAIG_RS05825, SAIG_RS07565, SAIG_RS08655, SAIG_RS10435, SAIG_RS06880, SAIG_RS08630, SAIG_RS17360